One subsystem of AGORA2 Staphylococcus aureus M0998, a genome-scale metabolic model of Staphylococcus aureus M0998, version 2.01: 5 reactions and 5 genes.

1. Hydroxymethylglutaryl CoA synthase, EC 2.3.3.10
   CoA + H+ + Hydroxymethylglutaryl-CoA <-> Acetoacetyl-CoA + Acetyl-CoA + H2O  (cytosol)
   Genes: U3W_RS14465

2. Mevalonate Kinase (ATP) Cytosol
   ATP + (R)-mevalonate -> (R)-5-phosphonatomevalonate(3-) + ADP + H+  (cytosol)
   Genes: U3W_RS04690

3. Phosphomevalonate Kinase, Cytosol
   (R)-5-phosphonatomevalonate(3-) + ATP -> (R)-5-Diphosphomevalonate + ADP  (cytosol)
   Genes: U3W_RS04700

4. Diphosphomevalonate Decarboxylase, Cytosol
   (R)-5-Diphosphomevalonate + ATP -> ADP + CO2 + Isopentenyl diphosphate + phosphate  (cytosol)
   Genes: U3W_RS04695

5. Isopentenyl-Diphosphate D-Isomerase, EC 5.3.3.2
   Isopentenyl diphosphate <-> Dimethylallyl diphosphate  (cytosol)
   Genes: U3W_RS13485

Subsystem: Squalene and cholesterol synthesis